Nucleotides and nucleic acids in an organism or community that the file does not name
Subsystem of SRR9222173.asm1 (Gibbons-Lab/2021_microbiome_course_data), a genome-scale metabolic model of an organism or community that the file does not name. It holds 8 reactions and 5 genes.
The model file names no subsystems; reactions are grouped by the subsystem or pathway that their identifiers have in BiGG, VMH, KEGG or MetaCyc, so a group may be only a fragment of its pathway.

1. 3  nucleotidase  3  AMP (3NUCLE1), EC 3.1.3.6
   3 AMP + H2O <-> Adenosine + Phosphate  (cytosol)
   Genes: k141_84_38
   Rhea 27898, 27899; KEGG R01562; MetaNetX MNXR94935

2. 3  nucleotidase  3  UMP (3NUCLE2), EC 3.1.3.6
   3 UMP + H2O <-> Phosphate + Uridine  (cytosol)
   Genes: k141_26_19 or k141_84_38
   Rhea 27890, 27891; KEGG R01877; MetaNetX MNXR94932

3. 3  nucleotidase  3  cMP (3NUCLE3), EC 3.1.3.6
   3 CMP + H2O <-> Cytidine + Phosphate  (cytosol)
   Genes: k141_26_19 or k141_84_38
   Rhea 27894, 27895; KEGG R02370; MetaNetX MNXR94934

4. 3  nucleotidase  guanosine 3  phosphate (3NUCLE4), EC 3.1.3.6
   Guanosine 3 phosphate + H2O <-> Guanosine + Phosphate  (cytosol)
   Genes: k141_26_19 or k141_84_38
   Rhea 27862, 27863; KEGG R02148; MetaNetX MNXR94936

5. Deoxycytidine kinase (ADADir), EC 2.7.1.145, 2.7.1.213, 2.7.1.74
   ATP + Deoxycytidine -> ADP + DCMP + H+  (cytosol)
   Genes: k141_82_129
   Rhea 46040, 46041; KEGG R01666; MetaNetX MNXR95433

6. Phosphoribosylformylglycinamidine synthase (PRFGS_1), EC 6.3.5.3
   ATP + N2-Formyl-N1-(5-phospho-D-ribosyl)glycinamide + L-Glutamine + H2O -> ADP + 2-(Formamido)-N1-(5-phospho-D-ribosyl)acetamidine + L-Glutamate + 2 H+ + Phosphate  (cytosol)
   Genes: k141_76_204
   Rhea 17129, 17130; MetaNetX MNXR138721

7. Phosphoribosylaminoimidazole synthetase (PRAIS_1), EC 6.3.3.1
   ATP + 2-(Formamido)-N1-(5-phospho-D-ribosyl)acetamidine -> ADP + 5-amino-1-(5-phospho-D-ribosyl)imidazole + H+ + Phosphate  (cytosol)
   Genes: k141_77_269
   Rhea 23032, 23033; MetaNetX MNXR138720

8. Uricase (URIC), EC 1.7.3.3
   2 H2O + O2 + Urate -> Allantoin + CO2 + Hydrogen peroxide  (cytosol)
   Rhea 30651, 30652; MetaNetX MNXR105159